Lactobacillus pobuzihii strain NBRC 103219 (Tjmoutinho/Lactobacillus): Phenylalanine metabolism
Organism: Ligilactobacillus pobuzihii
3 reactions and 3 genes.
The model file names no subsystems; reactions are grouped by the subsystem or pathway that their identifiers have in BiGG, VMH, KEGG or MetaCyc, so a group may be only a fragment of its pathway.

1. acetaldehyde:NAD+ oxidoreductase (CoA-acetylating), EC 1.2.1.10
   NAD + CoA + Acetaldehyde <=> NADH + Acetyl-CoA + H+  (cytosol)
   Genes: 449659_._4_._peg_._1386

2. (S)-3-hydroxyacyl-CoA:NAD+ oxidoreductase, EC 1.1.1.157, 1.1.1.35
   NAD + 4 H+ + (3S)-3-Hydroxyadipyl-CoA <=> NADH + 3-Oxoadipyl-CoA  (cytosol)
   Genes: 449659_._4_._peg_._1429 or 449659_._4_._peg_._1429

3. L-Phenylalanine:2-oxoglutarate aminotransferase, EC 2.6.1.1, 2.6.1.5, 2.6.1.57
   2-Oxoglutarate + L-Phenylalanine <=> L-Glutamate + Phenylpyruvate  (cytosol)
   Genes: 449659_._4_._peg_._202